Thiamine metabolism in an organism or community that the file does not name
Subsystem of zeta_proteobacterium_SCGC_AB-137-I08_SEED_model (sandialabs/RetSynth), a genome-scale metabolic model of an organism or community that the file does not name. It holds 7 reactions and 5 genes.
The model file names no subsystems; reactions are grouped by the subsystem or pathway that their identifiers have in BiGG, VMH, KEGG or MetaCyc, so a group may be only a fragment of its pathway.

1. glycine oxidase, EC 1.4.3.19
   Glycine → 3 H+ + Iminoglycine  (cytosol_0)
   Genes: kb|g.29778.CDS.1936

2. Thiamin hydrolase, EC 3.5.99.2
   H2O + Thiamin → H+ + 4-Methyl-5--2-hydroxyethyl-thiazole + Toxopyrimidine  (cytosol_0)
   Genes: kb|g.29778.CDS.341

3. ATP:4-amino-5-hydroxymethyl-2-methylpyrimidine 5-phosphotransferase, EC 2.7.1.49
   ATP + Toxopyrimidine ⇌ 4-Amino-5-phosphomethyl-2-methylpyrimidine + ADP  (cytosol_0)
   Genes: kb|g.29778.CDS.676

4. ATP:4-amino-2-methyl-5-phosphomethylpyrimidine phosphotransferase, EC 2.7.4.7
   ATP + 4-Amino-5-phosphomethyl-2-methylpyrimidine ⇌ 4-Amino-2-methyl-5-diphosphomethylpyrimidine + ADP  (cytosol_0)
   Genes: kb|g.29778.CDS.676

5. 2-Methyl-4-amino-5-hydroxymethylpyrimidine-diphosphate:4-methyl-5-, EC 2.5.1.3
   H+ + 4-Amino-2-methyl-5-diphosphomethylpyrimidine + 4-Methyl-5--2-phosphoethyl-thiazole ⇌ Thiamine phosphate + PPi  (cytosol_0)
   Genes: kb|g.29778.CDS.663

6. ATP:thiamin-phosphate phosphotransferase, EC 2.7.4.16
   Thiamine phosphate + ATP ⇌ ADP + TPP  (cytosol_0)
   Genes: kb|g.29778.CDS.2167

7. 1-Deoxy-D-xylulose-5-phosphate pyruvate-lyase (carboxylating), EC 2.2.1.7
   Glyceraldehyde3-phosphate + H+ + Pyruvate → 1-deoxy-D-xylulose5-phosphate + CO2  (cytosol_0)
   Genes: unknown gene

Genes: kb|g.29778.CDS.1936, kb|g.29778.CDS.676, kb|g.29778.CDS.341, kb|g.29778.CDS.663, kb|g.29778.CDS.2167